Cardiolipin Biosynthesis CL(18:2(9Z,12Z)/22:5(7Z,10Z,13Z,16Z,19Z)/22:5(7Z,10Z,13Z,16Z,19Z)/22:5(7Z,10Z,13Z,16Z,19Z)) (SMP0029533, PW030410)

Organism: Homo sapiens
Category: Metabolic

Description
Cardiolipin (CL) is an important component of the inner mitochondrial membrane where it constitutes about 20% of the total lipid composition. It is essential for the optimal function of numerous enzymes that are involved in mitochondrial energy metabolism. (Wikipedia) Cardiolipin biosynthesis occurs mainly in the mitochondria, but there also exists an alternative synthesis route for CDP-diacylglycerol that takes place in the endoplasmic reticulum. This second route may supplement this pathway. All membrane-localized enzymes are coloured dark green in the image. First, dihydroxyacetone phosphate (or glycerone phosphate) from glycolysis is used by the cytosolic enzyme glycerol-3-phosphate dehydrogenase [NAD(+)] to synthesize sn-glycerol 3-phosphate. Second, the mitochondrial outer membrane enzyme glycerol-3-phosphate acyltransferase esterifies an acyl-group to the sn-1 position of sn-glycerol 3-phosphate to form 1-acyl-sn-glycerol 3-phosphate (lysophosphatidic acid or LPA). Third, the enzyme 1-acyl-sn-glycerol-3-phosphate acyltransferase converts LPA into phosphatidic acid (PA or 1,2-diacyl-sn-glycerol 3-phosphate) by esterifying an acyl-group to the sn-2 position of the glycerol backbone. PA is then transferred to the inner mitochondrial membrane to continue cardiolipin synthesis. Fourth, magnesium-dependent phosphatidate cytidylyltransferase catalyzes the conversion of PA into CDP-diacylglycerol. Fifth, CDP-diacylglycerol--glycerol-3-phosphate 3-phosphatidyltransferase synthesizes phosphatidylglycerophosphate (PGP). Sixth, phosphatidylglycerophosphatase and protein-tyrosine phosphatase dephosphorylates PGP to form phosphatidylglycerol (PG). Last, cardiolipin synthase catalyzes the synthesis of cardiolipin by transferring a phosphatidyl group from a second CDP-diacylglycerol to PG. It requires a divalent metal cation cofactor.

Reactions and transport
1. NADH + Dihydroxyacetone phosphate + Hydrogen Ion => NAD + Glycerol 3-phosphate; catalysed by Glycerol-3-phosphate dehydrogenase [NAD(+)], cytoplasmic (GPD1)
2. Linoleoyl-CoA + Glycerol 3-phosphate => Coenzyme A + LPA(18:2(9Z,12Z)/0:0); catalysed by Glycerol-3-phosphate acyltransferase 1, mitochondrial (GPAM)
3. Clupanodonoyl-CoA + LPA(18:2(9Z,12Z)/0:0) => Coenzyme A + PA(18:2(9Z,12Z)/22:5(7Z,10Z,13Z,16Z,19Z)); catalysed by 1-acyl-sn-glycerol-3-phosphate acyltransferase epsilon (AGPAT5)
4. PA(18:2(9Z,12Z)/22:5(7Z,10Z,13Z,16Z,19Z)) + Cytidine triphosphate => CDP-DG(18:2(9Z,12Z)/22:5(7Z,10Z,13Z,16Z,19Z)) + Pyrophosphate; catalysed by Phosphatidate cytidylyltransferase 2 (CDS2); EC 2.7.7.41
5. CDP-DG(18:2(9Z,12Z)/22:5(7Z,10Z,13Z,16Z,19Z)) + Glycerol 3-phosphate => Cytidine monophosphate + PGP(18:2(9Z,12Z)/22:5(7Z,10Z,13Z,16Z,19Z)); catalysed by CDP-diacylglycerol--glycerol-3-phosphate 3-phosphatidyltransferase, mitochondrial (PGS1); EC 2.7.8.5
6. Water + PGP(18:2(9Z,12Z)/22:5(7Z,10Z,13Z,16Z,19Z)) => PG(18:2(9Z,12Z)/22:5(7Z,10Z,13Z,16Z,19Z)) + Phosphate; catalysed by Phosphatidylglycerophosphatase and protein-tyrosine phosphatase 1 (PTPMT1)
7. PG(18:2(9Z,12Z)/22:5(7Z,10Z,13Z,16Z,19Z)) + CDP-DG(22:5(7Z,10Z,13Z,16Z,19Z)/22:5(7Z,10Z,13Z,16Z,19Z)) => CL(18:2(9Z,12Z)/22:5(7Z,10Z,13Z,16Z,19Z)/22:5(7Z,10Z,13Z,16Z,19Z)/22:5(7Z,10Z,13Z,16Z,19Z)) + Cytidine monophosphate; catalysed by Cardiolipin synthase (CRLS1)

Linked pathways
Glycolysis via Dihydroxyacetone phosphate

Proteins
Phosphatidate cytidylyltransferase 2 (CDS2, O95674); Cardiolipin synthase (CRLS1, Q9UJA2); CDP-diacylglycerol--glycerol-3-phosphate 3-phosphatidyltransferase, mitochondrial (PGS1, Q32NB8); Glycerol-3-phosphate acyltransferase 1, mitochondrial (GPAM, Q9HCL2); Glycerol-3-phosphate dehydrogenase [NAD(+)], cytoplasmic (GPD1, P21695); Phosphatidylglycerophosphatase and protein-tyrosine phosphatase 1 (PTPMT1, Q8WUK0); 1-acyl-sn-glycerol-3-phosphate acyltransferase epsilon (AGPAT5, Q9NUQ2)

Metabolites
CDP-DG(18:2(9Z,12Z)/22:5(7Z,10Z,13Z,16Z,19Z)); CDP-DG(22:5(7Z,10Z,13Z,16Z,19Z)/22:5(7Z,10Z,13Z,16Z,19Z)); CL(18:2(9Z,12Z)/22:5(7Z,10Z,13Z,16Z,19Z)/22:5(7Z,10Z,13Z,16Z,19Z)/22:5(7Z,10Z,13Z,16Z,19Z)); Clupanodonoyl-CoA; Coenzyme A; Cytidine monophosphate; Cytidine triphosphate; Dihydroxyacetone phosphate; Glycerol 3-phosphate; Hydrogen Ion; LPA(18:2(9Z,12Z)/0:0); Linoleoyl-CoA; NAD; NADH; PA(18:2(9Z,12Z)/22:5(7Z,10Z,13Z,16Z,19Z)); PG(18:2(9Z,12Z)/22:5(7Z,10Z,13Z,16Z,19Z)); PGP(18:2(9Z,12Z)/22:5(7Z,10Z,13Z,16Z,19Z)); Phosphate; Pyrophosphate; Water

References
PMID 16678169, PMID 21173190, PMID 22409430, PMID 18238778, PMID 16460752, PMID 24549054, PMID 7772607, PMID 14702039, PMID 17974005